Amino sugar and nucleotide sugar metabolism in Microcystis aeruginosa PCC 9806
Subsystem of Microcystis_aeruginosa_PCC_9806_net_KBase_model (jackmeersman/ComputationalBiologyResearch), a genome-scale metabolic model of Microcystis aeruginosa PCC 9806. It holds 13 reactions and 15 genes.
The model file names no subsystems; reactions are grouped by the subsystem or pathway that their identifiers have in BiGG, VMH, KEGG or MetaCyc, so a group may be only a fragment of its pathway.

- CDP-glucose => H2O + CDP-4-dehydro-6-deoxy-D-glucose in the cytosol_0. CDPglucose 4,6-hydro-lyase (EC 4.2.1.45), encoded by kb|g.24953.CDS.2612.
- CDPparatose <=> CDPtyvelose in the cytosol_0. CDP-3,6-dideoxy-D-glucose 2-epimerase (EC 5.1.3.10), encoded by kb|g.24953.CDS.2684.
- H2O + N-Acetyl-D-glucosamine 6-phosphate <=> Acetate + D-Glucosamine phosphate in the cytosol_0. N-Acetyl-D-glucosamine-6-phosphate amidohydrolase (EC 3.5.1.25), encoded by kb|g.24953.CDS.1094.
- D-Glucosamine1-phosphate <=> D-Glucosamine phosphate in the cytosol_0. D-Glucosamine 1-phosphate 1,6-phosphomutase (EC 5.4.2.10), encoded by kb|g.24953.CDS.2559 or kb|g.24953.CDS.3158 or kb|g.24953.CDS.574 or kb|g.24953.CDS.3911.
- N-Acetyl-D-glucosamine 6-phosphate <=> N-Acetylmannosamine 6-phosphate in the cytosol_0. N-Acetyl-D-glucosamine 6-phosphate 2-epimerase (EC 5.1.3.9), encoded by kb|g.24953.CDS.3298.
- NADP + UDP-MurNAc <=> NADPH + H+ + UDP-N-acetylglucosamine enolpyruvate in the cytosol_0. UDP-N-acetylmuramate:NADP+ oxidoreductase (EC 1.1.1.158, 1.3.1.98), encoded by kb|g.24953.CDS.2655.
- UDP-N-acetylglucosamine + Phosphoenolpyruvate <=> Phosphate + UDP-N-acetylglucosamine enolpyruvate in the cytosol_0. Phosphoenolpyruvate UDP N acetyl D glucosamine 1 carboxyvinyl transferase (EC 2.5.1.7), encoded by kb|g.24953.CDS.943.
- H2O + Chitobiose => 2 N-Acetyl-D-glucosamine in the cytosol_0. chitobiose N acetylglucosaminohydrolase (EC 3.2.1.52), encoded by kb|g.24953.CDS.36.
- Acetyl-CoA + D-Glucosamine1-phosphate => CoA + H+ + N-Acetyl-D-glucosamine1-phosphate in the cytosol_0. Acetyl-CoA:D-glucosamine-1-phosphate N-acetyltransferase (EC 2.3.1.157), encoded by (kb|g.24953.CDS.1267) and (kb|g.24953.CDS.1267).
- UTP + N-Acetyl-D-glucosamine1-phosphate <=> PPi + UDP-N-acetylglucosamine in the cytosol_0. UTP:N-acetyl-alpha-D-glucosamine-1-phosphate uridylyltransferase (EC 2.7.7.23), encoded by ((kb|g.24953.CDS.1267) and (kb|g.24953.CDS.1267)) or ((kb|g.24953.CDS.2871)).
- H2O + UDP-N-acetylglucosamine => UDP + N-Acetyl-D-mannosamine in the cytosol_0. UDP-N-acetyl-D-glucosamine 2-epimerase (EC 3.2.1.183, 5.1.3.14), encoded by kb|g.24953.CDS.2684.
- UDP-N-acetylglucosamine <=> UDP-N-acetyl-D-galactosamine in the cytosol_0. UDP-N-acetyl-D-glucosamine 4-epimerase (EC 5.1.3.2, 5.1.3.7), encoded by kb|g.24953.CDS.2030 or kb|g.24953.CDS.910.
- UDP-N-acetylglucosamine <=> UDP-N-acetyl-D-mannosamine in the cytosol_0. UDP-N-acetyl-D-glucosamine 2-epimerase (EC 5.1.3.14), encoded by kb|g.24953.CDS.2684.

Genes: kb|g.24953.CDS.2612, kb|g.24953.CDS.2684, kb|g.24953.CDS.2030, kb|g.24953.CDS.910, kb|g.24953.CDS.1094, kb|g.24953.CDS.3298, kb|g.24953.CDS.2655, kb|g.24953.CDS.943, kb|g.24953.CDS.36, kb|g.24953.CDS.1267, kb|g.24953.CDS.2559, kb|g.24953.CDS.3158, kb|g.24953.CDS.574, kb|g.24953.CDS.3911, kb|g.24953.CDS.2871